Mycolic acid biosynthesis - Turicibacter sp. KK003
KEGG pathway tuk00074
Organism: Turicibacter sp. KK003 (Prokaryotes > Bacteria > other Bacillota > Turicibacter)
The steps and any description are KEGG's general ones. This genome's genes are matched to them by orthology.
Only part of this genome's gene assignments is listed here.
Class: Metabolism > Lipid metabolism

[Reactions]
Malonyl-CoA + Acyl-carrier protein => Malonyl-[acyl-carrier protein]. Malonyl-CoA + Acyl-carrier protein <=> CoA + Malonyl-[acyl-carrier protein] (R01626, EC 2.3.1.39). Catalysed by [acyl-carrier-protein] S-malonyltransferase: fabD (VXM77_10915).
Apo-[acyl-carrier protein] => Acyl-carrier protein. CoA + Apo-[acyl-carrier protein] <=> Adenosine 3',5'-bisphosphate + Acyl-carrier protein (R01625, EC 2.7.8.7). Catalysed by holo-[acyl-carrier protein] synthase: acpS (VXM77_10740).
